AGORA2 Salmonella enterica subsp enterica serovar Newport str CVM 21539: Butanoate metabolism
Organism: Salmonella enterica subsp enterica serovar Newport str CVM 21539
11 reactions and 11 genes.

reaction | equation | compartment | EC | gene rule | PMID
3HBCOAE: (S)-3-Hydroxybutanoyl-coa[c] 3-epimerase | (S)-3-hydroxybutanoyl-CoA(4-) <=> (R)-3-hydroxybutanoyl-CoA(4-) | cytosol | 5.1.2.3 | (SEEN539_RS45000 or SEEN539_RS29415) or (SEEN539_RS29415 or SEEN539_RS45000) | -
BDH: (R)-3-Hydroxybutanoate:NAD+ oxidoreductase | (R)-3-hydroxybutyrate + NAD+ <=> Acetoacetate + H+ + NADH | cytosol | 1.1.1.30 | SEEN539_RS44425 | -
ACACCTr: Acetyl-CoA:acetoacetyl-CoA transferase, reversible | Acetoacetyl-CoA + Acetate <=> Acetoacetate + Acetyl-CoA | cytosol | 2.8.3.8 | SEEN539_RS27685 and SEEN539_RS27685 | -
ACCOAT: acetyl-CoA: 4-hydroxybutanoate CoA transferase | 4-Hydroxybutanoate + Acetyl-CoA <=> 4-Hydroxybutyryl-CoA + Acetate | cytosol | 2.8.3.- | SEEN539_RS36325 | -
BUTCTr: Acetyl-CoA:butyrate-CoA transferase, reversible | Acetate + Butanoyl-CoA <=> Acetyl-CoA + Butyrate | cytosol | 2.8.3.8 | SEEN539_RS27685 and SEEN539_RS27685 | -
GLUTACCOACL: Glutaconyl-1-CoA carboxy-lyase | Glutaconoyl-CoA <=> crotonoyl-CoA(4-) + CO2 | cytosol | - | WP_001180856.1 | -
ACOAD1: acyl-CoA dehydrogenase (butanoyl-CoA) | crotonoyl-CoA(4-) + H+ + NADH <=> Butanoyl-CoA + NAD+ | cytosol | 1.3.8.1 | SEEN539_RS39295 | -
GLUTCOADH2: glutaryl-CoA dehydrogenase | FAD + glutaryl-CoA(5-) + H+ => crotonoyl-CoA(4-) + CO2 + FADH2 | cytosol | 1.3.8.6 | - | -
HMGL: Hydroxymethylglutaryl-CoA lyase | Hydroxymethylglutaryl-CoA => Acetoacetate + Acetyl-CoA | cytosol | 4.1.3.4 | SEEN539_RS36315 | -
SSALxr: succinate-semialdehyde dehydrogenase (NAD), reversible | H2O + NAD+ + Succinic semialdehyde <=> 2 H+ + NADH + Succinate | cytosol | 1.2.1.16, 1.2.1.24 | SEEN539_RS32470 or SEEN539_RS42145 | -
SSALyr: succinate-semialdehyde dehydrogenase (NADP), reversible | H2O + NADP+ + Succinic semialdehyde <=> 2 H+ + NADPH + Succinate | cytosol | 1.2.1.16 | SEEN539_RS45305 | -